# Cardiolipin Biosynthesis CL(12:0/13:0/i-16:0/18:2(9Z,11Z)) (SMP0264215)

Organism: Mus musculus
Category: Metabolite Pathway / Metabolic

## Description
Cardiolipin (CL) is an important component of the inner mitochondrial membrane where it constitutes about 20% of the total lipid composition. It is essential for the optimal function of numerous enzymes that are involved in mitochondrial energy metabolism (Wikipedia). Cardiolipin biosynthesis occurs mainly in the mitochondria, but there also exists an alternative synthesis route for CDP-diacylglycerol that takes place in the endoplasmic reticulum. This second route may supplement this pathway. All membrane-localized enzymes are coloured dark green in the image. First, dihydroxyacetone phosphate (or glycerone phosphate) from glycolysis is used by the cytosolic enzyme glycerol-3-phosphate dehydrogenase [NAD(+)] to synthesize sn-glycerol 3-phosphate. Second, the mitochondrial outer membrane enzyme glycerol-3-phosphate acyltransferase esterifies an acyl-group to the sn-1 position of sn-glycerol 3-phosphate to form 1-acyl-sn-glycerol 3-phosphate (lysophosphatidic acid or LPA). Third, the enzyme 1-acyl-sn-glycerol-3-phosphate acyltransferase converts LPA into phosphatidic acid (PA or 1,2-diacyl-sn-glycerol 3-phosphate) by esterifying an acyl-group to the sn-2 position of the glycerol backbone. PA is then transferred to the inner mitochondrial membrane to continue cardiolipin synthesis. Fourth, magnesium-dependent phosphatidate cytidylyltransferase catalyzes the conversion of PA into CDP-diacylglycerol. Fifth, CDP-diacylglycerol--glycerol-3-phosphate 3-phosphatidyltransferase synthesizes phosphatidylglycerophosphate (PGP). Sixth, phosphatidylglycerophosphatase and protein-tyrosine phosphatase dephosphorylates PGP to form phosphatidylglycerol (PG). Last, cardiolipin synthase catalyzes the synthesis of cardiolipin by transferring a phosphatidyl group from a second CDP-diacylglycerol to PG. It requires a divalent metal cation cofactor.

## References
PMID 3027100, PMID 3755721, PMID 3015943, PMID 1721057, PMID 16682971, PMID 16141072